AGORA2 Streptococcus agalactiae CCUG 37737: Alanine and aspartate metabolism
Organism: Streptococcus agalactiae CCUG 37737
8 reactions and 8 genes.

1. Alanine Racemase, EC 5.1.1.1
   L-alanine <-> D-alanine  (cytosol)
   Genes: 1154811.3.858.peg

2. D-alanine--D-alanine ligase (EC 6.3.2.4)
   2 D-alanine + ATP -> ADP + D-Alanyl-D-alanine + H+ + phosphate  (cytosol)

3. N-Acetyl-L-Aspartate Amidohydrolase, EC 3.5.1.15
   N-acetyl-L-aspartate(2-) + H2O -> Acetate + L-aspartate  (cytosol)
   Genes: SAG0060_RS118070

4. argininosuccinate synthase, reversible, EC 6.3.4.5
   L-aspartate + ATP + L-citrulline <-> AMP + N(omega)-(L-Arginino)succinate + H+ + Diphosphate  (cytosol)
   Genes: 1154811.3.1198_23.peg

5. Argininosuccinate Lyase, EC 4.3.2.1
   N(omega)-(L-Arginino)succinate <-> L-arginine + Fumarate  (cytosol)
   Genes: 1154811.3.1199_26.peg or 1154811.3.1518_25.peg

6. asparagine synthetase, EC 6.3.1.1
   L-aspartate + ATP + Ammonium -> AMP + L-asparagine + H+ + Diphosphate  (cytosol)
   Genes: 1154811.3.1724.peg

7. L-Asparagine Amidohydrolase / Cyanoamino Acid Metabolism / Nitrogen Metabolism Ec:3.5.1.1 Ec:3.5.1.38
   L-asparagine + H2O -> L-aspartate + Ammonium  (cytosol)
   Genes: 1154811.3.863_15.peg

8. Aspartate Transaminase, EC 2.6.1.1
   2-Oxoglutarate + L-aspartate <-> L-glutamate + Oxaloacetate  (cytosol)
   Genes: 1154811.3.1799.peg